Riboflavin metabolism in an organism or community that the file does not name
Subsystem of SRR9274579.asm1 (Gibbons-Lab/2021_microbiome_course_data), a genome-scale metabolic model of an organism or community that the file does not name. It holds 3 reactions and 2 genes.
The model file names no subsystems; reactions are grouped by the subsystem or pathway that their identifiers have in BiGG, VMH, KEGG or MetaCyc, so a group may be only a fragment of its pathway.

1. Acid phosphatase (FMN), EC 3.1.3.102, 3.1.3.2
   FMN C17H19N4O9P + H2O -> Phosphate + Riboflavin C17H20N4O6  (cytosol)
   Genes: k141_705_14

2. GTP cyclohydrolase II
   GTP + 3 H2O -> 2 5 Diamino 6 hydroxy 4 5 phosphoribosylamino pyrimidine + Formate + 2 H+ + Diphosphate  (cytosol)

3. Diaminohydroxyphosphoribosylaminopyrimidine deaminase
   2 5 Diamino 6 hydroxy 4 5 phosphoribosylamino pyrimidine + H2O + H+ -> 5-Amino-6-(5'-phosphoribosylamino)uracil + Ammonium  (cytosol)
   Genes: k141_664_2

Genes: k141_705_14, k141_664_2